A KEGG organism pathway
Organism: Virgibacillus sp. MSP4-1 (Prokaryotes > Bacteria > Bacilli > Virgibacillus)
The steps and any description are KEGG's general ones. This genome's genes are matched to them by orthology.

[Genes]
mfd (GWK91_13465): transcription-repair coupling factor [K03723; EC 5.6.2.4]
uvrA (GWK91_10005): excinuclease ABC subunit UvrA [K03701]
uvrB (GWK91_10010): excinuclease ABC subunit UvrB [K03702]
uvrC (GWK91_08320): excinuclease ABC subunit UvrC [K03703]
GWK91_10595: ATP-dependent helicase [K03657; EC 5.6.2.4]
GWK91_12180: UvrD-helicase domain-containing protein [K03657; EC 5.6.2.4]
pcrA (GWK91_15330): DNA helicase PcrA [K03657; EC 5.6.2.4]
polA (GWK91_08500): DNA polymerase I [K02335; EC 2.7.7.7]
ligA (GWK91_15335): NAD-dependent DNA ligase LigA [K01972; EC 6.5.1.2]

The pathway described above: Nucleotide excision repair - Virgibacillus sp. MSP4-1
KEGG pathway vim03420
Class: Genetic Information Processing > Replication and repair
